Carotenoid biosynthesis in Mycobacterium tuberculosis H37Rv
Subsystem of Path2Models BMID000000142653, a genome-scale metabolic model of Mycobacterium tuberculosis H37Rv. It holds 3 reactions and 1 gene.
The model assigns no subsystems; reactions are grouped by the KEGG pathway of their KEGG reaction, so a group may be only a fragment of its pathway. Arrows are two-way because the pipeline did not curate directions.

1. Geranylgeranyl-diphosphate:geranylgeranyl-diphosphate geranylgeranyltransferase, EC 2.5.1.32, 2.5.1.99
   2 Geranylgeranyl diphosphate <-> diphosphate(3-) + (1R,2R,3R)-prephytoene diphosphate  (intracellular)
   Genes: RVBD_3397c
   KEGG R02065

2. prephytoene diphosphate:geranylgeranyl-diphosphate geranylgeranyltransferase, EC 2.5.1.32
   diphosphate(3-) + 15-cis-phytoene <-> (1R,2R,3R)-prephytoene diphosphate  (intracellular)
   Genes: RVBD_3397c
   KEGG R04218

3. prephytoene diphosphate:geranylgeranyl-diphosphate geranylgeranyltransferase, EC 2.5.1.32, 2.5.1.99
   diphosphate(3-) + all-trans-phytoene <-> (1R,2R,3R)-prephytoene diphosphate  (intracellular)
   Genes: RVBD_3397c
   KEGG R07270